Aminosugar metabolism in Clostridium tyrobutyricum DSM 2637 = ATCC 25755 = JCM 11008
Subsystem of AGORA 1.03 Clostridium tyrobutyricum DSM 2637 = ATCC 25755 = JCM 11008, a genome-scale metabolic model of Clostridium tyrobutyricum DSM 2637 = ATCC 25755 = JCM 11008. It holds 9 reactions and 10 genes.

- N-acetyl-D-glucosamine 6-phosphate(2-) <-> N-Acetyl-D-glucosamine 1-phosphate in the cytosol. Phosphoacetylglucosamine Mutase (EC 5.4.2.3), encoded by g.207086.CDS.1672.
- N-Acetyl-D-glucosamine 1-phosphate + H+ + UTP -> Diphosphate + UDP-N-acetyl-alpha-D-glucosamine(2-) in the cytosol. UDP-N-Acetylglucosamine Diphosphorylase (EC 2.7.7.23), encoded by 1121342.3.peg.2718.
- UDP-N-acetyl-alpha-D-glucosamine(2-) <-> UDP-N-acetyl-D-mannosamine in the cytosol. UDP-N-acetylglucosamine 2-epimerase (EC 5.1.3.14), encoded by g.207086.CDS.2875 or g.207086.CDS.912.
- UDP-N-acetyl-D-mannosamine + Undecaprenyl diphospho N-acetyl-glucosamine <-> N-Acetyl-beta-D-mannosaminyl-1,4-N-acetyl-D- glucosaminyldiphosphoundecaprenol + H+ + UDP in the cytosol. beta-1,4-N-acetylmannosaminyltransferase, encoded by g.207086.CDS.2734.
- H2O + UDP-N-acetyl-alpha-D-glucosamine(2-) <-> N-acetyl-D-mannosamine + H+ + UDP in the cytosol. UDP-N-acetyl-D-glucosamine 2-epimerase (Hydrolysis) (EC 3.2.1.183, 5.1.3.14, 5.1.3.7), encoded by g.207086.CDS.912 or g.207086.CDS.2875.
- UDP-N-acetyl-alpha-D-glucosamine(2-) <-> UDP-N-acetyl-D-galactosamine(2-) in the cytosol. UDP-N-Acetylglucosamine 4-Epimerase (EC 5.1.3.2, 5.1.3.7), encoded by g.207086.CDS.2232.
- Phosphoenolpyruvate + UDP-N-acetyl-alpha-D-glucosamine(2-) <-> phosphate + UDP-N-acetyl-3-O-(1-carboxyvinyl)-D-glucosamine in the cytosol. UDP-N-acetylglucosamine 1-carboxyvinyltransferase (EC 2.5.1.7), encoded by g.207086.CDS.588 or g.207086.CDS.2151.
- CDPglucose -> CDP-4-dehydro-6-deoxy-D-glucose + H2O in the cytosol. CDPglucose 4,6-hydro-lyase, encoded by g.207086.CDS.1188.
- D-Fructose 6-phosphate + L-glutamine -> D-Glucosamine 6-phosphate + L-glutamate(1-) in the cytosol. Glutamine-Fructose-6-Phosphate Transaminase (EC 2.6.1.16), encoded by 1121342.3.peg.2584.